# De Novo Triacylglycerol Biosynthesis TG(22:1(13Z)/20:3(5Z,8Z,11Z)/20:2(11Z,14Z)) (SMP0036871, PW037773)

Organism: Homo sapiens
Category: Metabolic

## Summary
A triglyceride (TG, triacylglycerol, TAG, or triacylglyceride) is an ester derived from glycerol and three fatty acids. Triglycerides are the main constituents of body fat in humans and other animals, as well as vegetable fat. They are also present in the blood to enable the bidirectional transference of adipose fat and blood glucose from the liver, and are a major component of human skin oils. (Wikipedia) De novo biosynthesis of triglycerides is also known as the phosphatidic acid pathway, and it is mainly associated with the liver and adipose tissue. All membrane-localized enzymes are coloured dark green in the image. First, dihydroxyacetone phosphate (or glycerone phosphate) from glycolysis is used by the cytosolic enzyme glycerol-3-phosphate dehydrogenase [NAD(+)] to synthesize sn-glycerol 3-phosphate. Second, the mitochondrial outer membrane enzyme glycerol-3-phosphate acyltransferase esterifies an acyl-group to the sn-1 position of sn-glycerol 3-phosphate to form 1-acyl-sn-glycerol 3-phosphate (lysophosphatidic acid or LPA). The next three steps are localized to the endoplasmic reticulum membrane. The enzyme 1-acyl-sn-glycerol-3-phosphate acyltransferase converts LPA into phosphatidic acid (1,2-diacyl-sn-glycerol 3-phosphate) by esterifying an acyl-group to the sn-2 position of the glycerol backbone. Next, magnesium-dependent phosphatidate phosphatase catalyzes the conversion of phosphatidic acid into diacylglycerol. Last, the enzyme diacylglycerol O-acyltransferase synthesizes triacylglycerol from diacylglycerol and a fatty acyl-CoA.

## Proteins
Glycerol-3-phosphate acyltransferase 1, mitochondrial (GPAM, Q9HCL2); Glycerol-3-phosphate dehydrogenase [NAD(+)], cytoplasmic (GPD1, P21695); 1-acyl-sn-glycerol-3-phosphate acyltransferase alpha (AGPAT1, Q99943); Diacylglycerol O-acyltransferase 1 (DGAT1, O75907); Phosphatidate phosphatase LPIN1 (LPIN1, Q14693)

## Metabolites
Coenzyme A; DG(22:1(13Z)/20:3(5Z,8Z,11Z)/0:0); Dihydroxyacetone phosphate; Eicosadienoyl-CoA; Erucoyl-CoA; Glycerol 3-phosphate; Hydrogen Ion; LPA(22:1(13Z)/0:0); Meadoyl-CoA; NAD; NADH; PA(22:1(13Z)/20:3(5Z,8Z,11Z)); Phosphate; TG(22:1(13Z)/20:3(5Z,8Z,11Z)/20:2(11Z,14Z)); Water

## Steps
1. NADH + Dihydroxyacetone phosphate + Hydrogen Ion => NAD + Glycerol 3-phosphate; catalyst: Glycerol-3-phosphate dehydrogenase [NAD(+)], cytoplasmic (GPD1)
2. Glycerol 3-phosphate + Erucoyl-CoA => Coenzyme A + LPA(22:1(13Z)/0:0); catalyst: Glycerol-3-phosphate acyltransferase 1, mitochondrial (GPAM)
3. LPA(22:1(13Z)/0:0) + Meadoyl-CoA => Coenzyme A + PA(22:1(13Z)/20:3(5Z,8Z,11Z)); catalyst: 1-acyl-sn-glycerol-3-phosphate acyltransferase alpha (AGPAT1)
4. Water + PA(22:1(13Z)/20:3(5Z,8Z,11Z)) => DG(22:1(13Z)/20:3(5Z,8Z,11Z)/0:0) + Phosphate; catalyst: Phosphatidate phosphatase LPIN1 (LPIN1)
5. DG(22:1(13Z)/20:3(5Z,8Z,11Z)/0:0) + Eicosadienoyl-CoA => Coenzyme A + TG(22:1(13Z)/20:3(5Z,8Z,11Z)/20:2(11Z,14Z)); catalyst: Diacylglycerol O-acyltransferase 1 (DGAT1)

## Linked pathways
Glycolysis via Dihydroxyacetone phosphate

## References
PMID 18238778, PMID 21873652, PMID 16214399, PMID 8944226, PMID 24549054, PMID 7772607, PMID 14702039, PMID 17974005